One subsystem of AGORA2 Shigella flexneri K 227, a genome-scale metabolic model of Shigella flexneri K 227, version 2.01: 10 reactions and 7 genes.

reaction | equation | compartment | EC | gene rule | PMID
acetyl-CoA C-acyltransferase (butanoyl-CoA) (r) | Acetyl-CoA + Butanoyl-CoA <=> 3-Oxohexanoyl-CoA + CoA | cytosol | 2.3.1.16 | (SFK227_RS20655 or SFK227_RS14225) or (SFK227_RS16660 or SFK227_RS20655 or SFK227_RS14225) | -
acetyl-CoA C-acyltransferase (hexanoyl-CoA) (r) | Acetyl-CoA + Hexanoyl-CoA (n-C6:0CoA) <=> 3-Oxooctanoyl-CoA + CoA | cytosol | 2.3.1.16 | SFK227_RS14225 or SFK227_RS20655 | -
acetyl-CoA C-acyltransferase (octanoyl-CoA) (r) | Acetyl-CoA + Octanoyl-CoA (n-C8:0CoA) <=> 3-Oxodecanoyl-CoA + CoA | cytosol | 2.3.1.16 | SFK227_RS20655 or SFK227_RS14225 | -
acetyl-CoA C-acyltransferase (decanoyl-CoA) (r) | Acetyl-CoA + Decanoyl-CoA (n-C10:0CoA) <=> 3-Oxododecanoyl-CoA + CoA | cytosol | 2.3.1.16 | SFK227_RS20655 or SFK227_RS14225 | -
acetyl-CoA C-acyltransferase (dodecanoyl-CoA) (r) | Acetyl-CoA + Dodecanoyl-CoA (n-C12:0CoA) <=> 3-Oxotetradecanoyl-CoA + CoA | cytosol | 2.3.1.16 | SFK227_RS20655 or SFK227_RS14225 | -
acetyl-CoA C-acyltransferase (tetradecanoyl-CoA) (r) | Acetyl-CoA + Tetradecanoyl-CoA (n-C14:0CoA) <=> 3-oxopalmitoyl-CoA(4-) + CoA | cytosol | 2.3.1.16 | SFK227_RS20655 or SFK227_RS14225 | -
Acetyl Coenzyme A Acp Transacylase | acyl carrier protein + Acetyl-CoA <=> Acetyl-ACP + CoA | cytosol | 2.3.1.38 | SFK227_RS05970 and SFK227_RS05990 | -
Butyrobetainyl-CoA conversion to crotonobetainyl-CoA | gamma-butyrobetainyl-CoA + NAD+ <=> crotonobetainyl-CoA + H+ + NADH | cytosol | - | - | -
crotonobetainyl-CoA: carnitine CoA transferase | L-Carnitine + crotonobetainyl-CoA <=> L-Carnitinyl-CoA + crotonobetaine | cytosol | 2.8.3.21 | SFK227_RS00150 | -
Malonyl Coenzyme A-Acp Transacylase | acyl carrier protein + Malonyl-CoA <=> CoA + Malonyl-[acyl-carrier protein] | cytosol | 2.3.1.85 | SFK227_RS05975 | -

Genes: SFK227_RS20655, SFK227_RS14225, SFK227_RS16660, SFK227_RS05970, SFK227_RS05990, SFK227_RS00150, SFK227_RS05975

Subsystem: Fatty acid oxidation